Lactobacillus paracasei subsp. paracasei Lpp37 (Tjmoutinho/Lactobacillus): One carbon pool by folate
Organism: Lacticaseibacillus paracasei subsp. paracasei Lpp37
11 reactions and 7 genes.
The model file names no subsystems; reactions are grouped by the subsystem or pathway that their identifiers have in BiGG, VMH, KEGG or MetaCyc, so a group may be only a fragment of its pathway.

reaction | equation | compartment | EC | gene rule | PMID
rxn00910_c: 5-methyltetrahydrofolate:NADP+ oxidoreductase | NADP + 5-Methyltetrahydrofolate <-> NADPH + H+ + 5-10-Methylenetetrahydrofolate | cytosol | 1.5.1.20 | 1256210_._3_._peg_._7 | -
rxn00907_c: 5,10-methylenetetrahydrofolate:NADP+ oxidoreductase | NADP + 5-10-Methylenetetrahydrofolate <-> NADPH + 5-10-Methenyltetrahydrofolate | cytosol | 1.5.1.5 | 1256210_._3_._peg_._131 and 1256210_._3_._peg_._131 | -
rxn01211_c: 5,10-Methenyltetrahydrofolate 5-hydrolase(decyclizing) | H2O + 5-10-Methenyltetrahydrofolate <-> H+ + 10-Formyltetrahydrofolate | cytosol | 3.5.4.9 | 1256210_._3_._peg_._2640 or (1256210_._3_._peg_._131 and 1256210_._3_._peg_._131) | -
rxn00690_c: Formate:tetrahydrofolate ligase (ADP-forming) | ATP + Formate + Tetrahydrofolate <-> ADP + Phosphate + 10-Formyltetrahydrofolate | cytosol | 6.3.4.3 | 1256210_._3_._peg_._2640 | -
rxn03005_c: rxn03005 | 2 H+ + Tetrahydrofolate + N-Formyl-GAR <-> H2O + 5-10-Methenyltetrahydrofolate + GAR | cytosol | 2.1.2.2 | 1256210_._3_._peg_._2605 | -
rxn01652_c: S-Aminomethyldihydrolipoylprotein:(6S)-tetrahydrofolate aminomethyltransferase (ammonia-forming) | H2O + 5-10-Methenyltetrahydrofolate <-> H+ + 5-Formyltetrahydrofolate | cytosol | 2.1.2.10 | 1256210_._3_._peg_._2605 | -
rxn02283_c: 5-Formyltetrahydrofolate:L-glutamate N-formiminotransferase | L-Glutamate + 5-Formyltetrahydrofolate <-> H+ + Tetrahydrofolate + N-Formyl-L-glutamate | cytosol | 2.1.2.5 | 1256210_._3_._peg_._116 | -
rxn00686_c: 5,6,7,8-Tetrahydrofolate:NADP+ oxidoreductase | NADP + Tetrahydrofolate <-> NADPH + H+ + Dihydrofolate | cytosol | 1.5.1.3 | 1256210_._3_._peg_._909 | -
rxn01602_c: Dihydrofolate:NADP+ oxidoreductase | NADP + Dihydrofolate <-> NADPH + H+ + Folate | cytosol | 1.5.1.3 | 1256210_._3_._peg_._909 | -
rxn01653_c: 5-Formyltetrahydrofolate cyclo-ligase (ADP-forming) | ATP + 5-Formyltetrahydrofolate -> ADP + Phosphate + 5-10-Methenyltetrahydrofolate | cytosol | 6.3.3.2 | 1256210_._3_._peg_._160 | -
rxn04954_c: 5-methyltetrahydrofolate:NAD+ oxidoreductase | NAD + 5-Methyltetrahydrofolate <-> NADH + H+ + 5-10-Methylenetetrahydrofolate | cytosol | 1.5.1.20 | 1256210_._3_._peg_._7 | -